One subsystem of KBase model GCF_000005825.2, a genome-scale metabolic model of Alkalihalophilus pseudofirmus OF4: 3 reactions and 3 genes.
The model file names no subsystems; reactions are grouped by the subsystem or pathway that their identifiers have in BiGG, VMH, KEGG or MetaCyc, so a group may be only a fragment of its pathway.

1. UDP-N-acetylmuramate:L-alanine ligase (ADP-forming), EC 6.3.2.8
   ATP + L-Alanine + UDP-MurNAc => ADP + Phosphate + H+ + UDP-N-acetylmuramoyl-L-alanine  (cytosol)
   Genes: BPOF4_RS15365

2. UDP-N-acetylmuramoyl-L-alanine:D-glutamate ligase(ADP-forming), EC 6.3.2.9
   ATP + D-Glutamate + UDP-N-acetylmuramoyl-L-alanine => ADP + Phosphate + H+ + UDP-N-acetylmuramoyl-L-alanyl-D-glutamate  (cytosol)
   Genes: BPOF4_RS12200

3. glutamate racemase, EC 5.1.1.3
   L-Glutamate <=> D-Glutamate  (cytosol)
   Genes: BPOF4_RS14580

Genes: BPOF4_RS15365, BPOF4_RS12200, BPOF4_RS14580

Subsystem: D-Glutamine and D-glutamate metabolism